One subsystem of AGORA2 Streptococcus pneumoniae GA41538, a genome-scale metabolic model of Streptococcus pneumoniae GA41538, version 2.01: 7 reactions and 7 genes.

reaction | equation | compartment | EC | gene rule | PMID
DCMP Deaminase | dCMP + Water + proton <=> dUMP + Ammonium | cytosol | 3.5.4.12 | SPAR72_RS07735 | -
Deoxycytidine Deaminase | Deoxycytidine + Water + proton => Deoxyuridine + Ammonium | cytosol | 3.5.4.5 | SPAR72_RS08185 | -
NAD dependent dihydoorotic acid dehydrogenase | (S)-dihydroorotate + Nicotinamide adenine dinucleotide => proton + Nicotinamide adenine dinucleotide - reduced + Orotate | cytosol | - | 760813.3.1048_10.peg or 760813.3.1049_11.peg | -
DUTP Diphosphatase | dUTP + Water => dUMP + proton + Diphosphate | cytosol | 3.6.1.-, 3.6.1.23, 3.6.1.9 | SPAR72_RS04505 | -
Cytidine Deaminase | Cytidine + Water + proton => Ammonium + Uridine | cytosol | 3.5.4.5 | SPAR72_RS08185 | -
Pyrimidine-Nucleoside Phosphorylase (Uracil) | hydrogenphosphate + Uridine <=> alpha-D-Ribose 1-phosphate + uracil | cytosol | 2.4.2.2, 2.4.2.3 | SPAR72_RS08175 or SPAR72_RS04725 | -
pyrimidine nucleoside phosphorylase cytosine | cytosine + alpha-D-Ribose 1-phosphate <=> Cytidine + hydrogenphosphate | cytosol | 2.4.2.2 | SPAR72_RS08175 | -

Genes: SPAR72_RS08185, SPAR72_RS07735, 760813.3.1048_10.peg, 760813.3.1049_11.peg, SPAR72_RS04505, SPAR72_RS08175, SPAR72_RS04725

Subsystem: Pyrimidine catabolism